A KEGG organism pathway
Organism: Arthrobacter sp. ATCC 21022 (Prokaryotes > Bacteria > Actinomycetota > Paenarthrobacter)
The steps and any description are KEGG's general ones. This genome's genes are matched to them by orthology.
Only part of this genome's gene assignments is listed here.

[Reaction sequence 1]
Step 1: Tetrahydrofolate <=> 5,10-Methylenetetrahydrofolate. 5,10-Methylenetetrahydrofolate + Glycine + H2O <=> Tetrahydrofolate + L-Serine (R00945, EC 2.1.2.1). Catalysed by glycine hydroxymethyltransferase: AUT26_05390, AUT26_18130, AUT26_18860.
Step 2: 5,10-Methylenetetrahydrofolate <=> 5,10-Methenyltetrahydrofolate. 5,10-Methylenetetrahydrofolate + NADP+ <=> 5,10-Methenyltetrahydrofolate + NADPH (R01220, EC 1.5.1.5). Catalysed by methylenetetrahydrofolate dehydrogenase (NADP+) / methenyltetrahydrofolate cyclohydrolase: AUT26_02025, AUT26_05395.
Step 3: 5,10-Methenyltetrahydrofolate <=> 10-Formyltetrahydrofolate. 5,10-Methenyltetrahydrofolate + H2O <=> 10-Formyltetrahydrofolate + H+ (R01655, EC 3.5.4.9). Catalysed by methylenetetrahydrofolate dehydrogenase (NADP+) / methenyltetrahydrofolate cyclohydrolase: AUT26_02025, AUT26_05395; methenyltetrahydrofolate cyclohydrolase: AUT26_02030.
Step 4: 10-Formyltetrahydrofolate <=> Tetrahydrofolate. Tetrahydrofolate + Formate + ATP <=> ADP + Orthophosphate + 10-Formyltetrahydrofolate (R00943, EC 6.3.4.3). Catalysed by formate--tetrahydrofolate ligase: AUT26_14200.

[Reaction sequence 2]
Step 1: Choline => Betaine aldehyde. Choline + Oxygen <=> Betaine aldehyde + Hydrogen peroxide (R01022, EC 1.1.3.17). Catalysed by choline oxidase: AUT26_03710.
Step 2: Betaine aldehyde => Betaine. Betaine aldehyde + NAD+ + H2O <=> Betaine + NADH + 2 H+ (R02565, EC 1.2.1.8). Catalysed by betaine-aldehyde dehydrogenase: AUT26_03235, AUT26_03715, AUT26_15060. Alternatively: Betaine aldehyde + NADP+ + H2O <=> Betaine + NADPH + 2 H+ (R02566, EC 1.2.1.8). Catalysed by betaine-aldehyde dehydrogenase: AUT26_03235, AUT26_03715, AUT26_15060. Alternatively: Betaine aldehyde + Oxygen + H2O <=> Betaine + Hydrogen peroxide (R08211, EC 1.1.3.17). Catalysed by choline oxidase: AUT26_03710.

[Reaction sequence 3]
Step 1: L-Methionine => S-Adenosyl-L-methionine. Orthophosphate + Diphosphate + S-Adenosyl-L-methionine <=> ATP + L-Methionine + H2O (R00177, EC 2.5.1.6). Catalysed by S-adenosylmethionine synthetase: AUT26_11150.
Step 2: S-Adenosyl-L-methionine => S-Adenosyl-L-homocysteine. S-Adenosyl-L-methionine + DNA cytosine <=> S-Adenosyl-L-homocysteine + 5-Methylcytosine in DNA (R04858, EC 2.1.1.37). Catalysed by DNA (cytosine-5)-methyltransferase 1: AUT26_05095.
Step 3: S-Adenosyl-L-homocysteine => L-Homocysteine. S-Adenosyl-L-homocysteine + H2O <=> Adenosine + L-Homocysteine (R00192, EC 3.13.2.1). Catalysed by adenosylhomocysteinase: AUT26_05800.
Step 4: L-Serine + L-Homocysteine => L-Cystathionine. L-Serine + L-Homocysteine <=> L-Cystathionine + H2O (R01290, EC 4.2.1.22). Catalysed by cystathionine beta-synthase: AUT26_14910, AUT26_17430.

[Further reactions]
- Tetrahydrofolate + N,N-Dimethylglycine => 5,10-Methylenetetrahydrofolate + Sarcosine. N,N-Dimethylglycine + Tetrahydrofolate + Oxygen <=> Sarcosine + 5,10-Methylenetetrahydrofolate + Hydrogen peroxide (R01564, EC 1.5.3.10). Catalysed by dimethylglycine oxidase: AUT26_02035.
- 5-Methyltetrahydrofolate <=> Tetrahydrofolate. 5-Methyltetrahydrofolate + L-Homocysteine <=> Tetrahydrofolate + L-Methionine (R00946, EC 2.1.1.13). Catalysed by 5-methyltetrahydrofolate--homocysteine methyltransferase: AUT26_19150.
- Tetrahydrofolate <=> 5,10-Methylenetetrahydrofolate. [Protein]-S8-aminomethyldihydrolipoyllysine + Tetrahydrofolate <=> Dihydrolipoylprotein + 5,10-Methylenetetrahydrofolate + Ammonia (R04125, EC 2.1.2.10). Catalysed by glycine cleavage system T protein (aminomethyltransferase): AUT26_04295, AUT26_18870.
- 5,10-Methylenetetrahydrofolate <=> Dihydrofolate. dUMP + 5,10-Methylenetetrahydrofolate <=> Dihydrofolate + dTMP (R02101, EC 2.1.1.45). Catalysed by thymidylate synthase: AUT26_14710.
- Dihydrofolate <=> Tetrahydrofolate. Tetrahydrofolate + NAD+ <=> Dihydrofolate + NADH + H+ (R00936, EC 1.5.1.3). Catalysed by dihydrofolate reductase: AUT26_14715.
- Dihydrofolate <=> Tetrahydrofolate. Tetrahydrofolate + NADP+ <=> Dihydrofolate + NADPH + H+ (R00939, EC 1.5.1.3). Catalysed by dihydrofolate reductase: AUT26_14715.
- 5,10-Methylenetetrahydrofolate => 5-Methyltetrahydrofolate. 5-Methyltetrahydrofolate + NAD+ <=> 5,10-Methylenetetrahydrofolate + NADH + H+ (R07168, EC 1.5.1.54). Catalysed by methylenetetrahydrofolate reductase (NADH): AUT26_11595, AUT26_18845.
- 5,10-Methenyltetrahydrofolate => Folinic acid. Folinic acid <=> 5,10-Methenyltetrahydrofolate + H2O (R02300, EC 2.1.2.10). Catalysed by glycine cleavage system T protein (aminomethyltransferase): AUT26_04295, AUT26_18870.
- Folinic acid => 5,10-Methenyltetrahydrofolate. ATP + Folinic acid + H+ <=> ADP + Orthophosphate + 5,10-Methenyltetrahydrofolate (R02301, EC 6.3.3.2). Catalysed by 5-formyltetrahydrofolate cyclo-ligase: AUT26_14030.
- 5,10-Methenyltetrahydrofolate => Tetrahydrofolate. 5'-Phosphoribosylglycinamide + 5,10-Methenyltetrahydrofolate + H2O <=> 5'-Phosphoribosyl-N-formylglycinamide + Tetrahydrofolate (R04326, EC 2.1.2.2). Catalysed by phosphoribosylglycinamide formyltransferase 1: AUT26_05255.
- 10-Formyltetrahydrofolate => Tetrahydrofolate. 10-Formyltetrahydrofolate + H2O <=> Formate + Tetrahydrofolate (R00944, EC 3.5.1.10). Catalysed by formyltetrahydrofolate deformylase: purU (AUT26_02040), purU (AUT26_05385), AUT26_18160.
- 10-Formyltetrahydrofolate <=> Tetrahydrofolate. 10-Formyltetrahydrofolate + 5'-Phosphoribosylglycinamide <=> Tetrahydrofolate + 5'-Phosphoribosyl-N-formylglycinamide (R04325, EC 2.1.2.2). Catalysed by phosphoribosylglycinamide formyltransferase 1: AUT26_05255.
- 10-Formyltetrahydrofolate <=> Tetrahydrofolate. 10-Formyltetrahydrofolate + 1-(5'-Phosphoribosyl)-5-amino-4-imidazolecarboxamide <=> Tetrahydrofolate + 1-(5'-Phosphoribosyl)-5-formamido-4-imidazolecarboxamide (R04560, EC 2.1.2.3). Catalysed by phosphoribosylaminoimidazolecarboxamide formyltransferase / IMP cyclohydrolase: purH (AUT26_05280).
- L-Homocysteine => L-Methionine. S-Methyl-L-methionine + L-Homocysteine <=> 2 L-Methionine (R11063, EC 2.1.1.10). Catalysed by homocysteine S-methyltransferase: AUT26_15140.
- Folate => Tetrahydrofolate. Tetrahydrofolate + 2 NAD+ <=> Folate + 2 NADH + 2 H+ (R00937, EC 1.5.1.3). Catalysed by dihydrofolate reductase: AUT26_14715.
- Folate => Tetrahydrofolate. Tetrahydrofolate + 2 NADP+ <=> Folate + 2 NADPH + 2 H+ (R00940, EC 1.5.1.3). Catalysed by dihydrofolate reductase: AUT26_14715.
- Folate <=> Dihydrofolate. Dihydrofolate + NAD+ <=> Folate + NADH + H+ (R02235, EC 1.5.1.3). Catalysed by dihydrofolate reductase: AUT26_14715.
- Folate <=> Dihydrofolate. Dihydrofolate + NADP+ <=> Folate + NADPH + H+ (R02236, EC 1.5.1.3). Catalysed by dihydrofolate reductase: AUT26_14715.

[Other genes on the map]
- AUT26_18875: glycine dehydrogenase (aminomethyl-transferring) [K00281; EC 1.4.4.2]
- AUT26_07695: dihydrolipoamide dehydrogenase [K00382; EC 1.8.1.4]

The pathway described above: One carbon pool by folate - Arthrobacter sp. ATCC 21022
KEGG pathway arz00670
Class: Metabolism > Metabolism of cofactors and vitamins

[Modules complete in this genome]
- Tetrahydrofolate biosynthesis, GTP => THF (M00126)
- Methionine degradation (M00035)
- C1-unit interconversion, prokaryotes (M00140)
- Betaine biosynthesis, choline => betaine (M00555)
- Glycine cleavage system (M00621)
